One subsystem of GCA_000024265.1 (dienerlab/2026_strain_course), a genome-scale metabolic model of an organism or community that the file does not name: 7 reactions and 1 gene.

1. pyruvate:pyruvate acetaldehydetransferase (decarboxylating), EC 2.2.1.6
   H+ + 2 Pyruvate -> CO2 + ALCTT  (cytosol)
   Genes: CP001726_1_1873
   KEGG R00006; MetaNetX MNXR106335

2. 2-Acetolactate pyruvate-lyase (carboxylating), EC 2.2.1.6
   ALCTT + TPP <-> Pyruvate + 2-Hydroxyethyl-ThPP  (cytosol)
   Genes: CP001726_1_1873
   KEGG R03050; MetaNetX MNXR107912

3. pyruvate:thiamin diphosphate acetaldehydetransferase (decarboxylating), EC 2.2.1.6
   H+ + Pyruvate + TPP -> CO2 + 2-Hydroxyethyl-ThPP  (cytosol)
   Genes: CP001726_1_1873
   KEGG R00014; MetaNetX MNXR102428

4. (S)-2-Aceto-2-hydroxybutanoate pyruvate-lyase (carboxylating), EC 2.2.1.6
   2-Hydroxyethyl-ThPP + 2-Oxobutyrate <-> TPP + 2-Aceto-2-hydroxybutanoate  (cytosol)
   Genes: CP001726_1_1873

5. (S)-2-Acetolactate pyruvate-lyase (carboxylating), EC 2.2.1.6
   TPP + (2S)-2-hydroxy-2-methyl-3-oxobutanoate <-> Pyruvate + 2-Hydroxyethyl-ThPP  (cytosol)
   Genes: CP001726_1_1873

6. pyruvate:2-oxobutanoate acetaldehydetransferase (decarboxylating), EC 2.2.1.6
   H+ + Pyruvate + 2-Oxobutyrate -> CO2 + 2-Aceto-2-hydroxybutanoate  (cytosol)
   Genes: CP001726_1_1873

7. pyruvate:pyruvate acetaldehydetransferase (decarboxylating), EC 2.2.1.6
   H+ + 2 Pyruvate -> CO2 + (2S)-2-hydroxy-2-methyl-3-oxobutanoate  (cytosol)
   Genes: CP001726_1_1873

Subsystem: pyruvate fermentation to (S)-acetoin